cochliobolus_maize_leaf_community (niazchebuet/mazie_CH): Reactions with no subsystem (part 63 of 95)
Organism: an organism or community that the file does not name
2349 reactions and 3344 genes.

1579. MR00803[d]
   Cis-Delta3-Behenoyl-Acps + Malonyl-[Acyl-Carrier Protein] ⇌ Cis-Delta5-3-Oxo-Lignoceroyl-Acps + CO2 + Holo-Acp-Synthases  (d)
   Genes: GRMZM2G003190 or GRMZM2G012863 or GRMZM2G003190 or GRMZM2G168956 or GRMZM2G003190 or fae2 or GRMZM2G003190 or GRMZM2G111677 or GRMZM2G003190 or GRMZM5G854500 or GRMZM2G003190 or GRMZM2G151476 or GRMZM2G003190 or GRMZM2G152105 or GRMZM2G003190 or GRMZM2G104626 or GRMZM2G003190 or AC233893.1_FGP003 or GRMZM2G003190 or GRMZM2G036411 or GRMZM2G003190 or GRMZM2G060481 or GRMZM2G003190 or GRMZM2G393897 or GRMZM2G003190 or GRMZM2G108894 or GRMZM2G003190 or GRMZM2G072205 or GRMZM2G003190 or GRMZM2G135498 or GRMZM2G003190 or GRMZM2G168304 or GRMZM2G003190 or GRMZM2G160417 or GRMZM2G003190 or GRMZM2G156620 or GRMZM2G003190 or GRMZM2G477683 or GRMZM2G003190 or GRMZM2G007757 or GRMZM2G003190 or GRMZM2G569948 or GRMZM2G003190 or GRMZM5G894016 or GRMZM2G003190 or GRMZM2G003501 or GRMZM2G003190 or GRMZM2G062718 or GRMZM2G003190 or GRMZM2G409312 or GRMZM2G003190 or GRMZM2G022563 or GRMZM2G003190 or GRMZM2G124335 or GRMZM2G003190 or GRMZM2G445602 or GRMZM2G003190 or GRMZM2G164974 or GRMZM2G003190 or GRMZM2G149636 or GRMZM2G003190 or GRMZM2G003138 or GRMZM2G003190 or GRMZM2G063024 or GRMZM2G003190 or GRMZM2G380650 or GRMZM2G003190 or GRMZM2G167438 or GRMZM2G012863 or GRMZM2G168956 or GRMZM2G012863 or fae2 or GRMZM2G012863 or GRMZM2G111677 or GRMZM2G012863 or GRMZM5G854500 or GRMZM2G012863 or GRMZM2G151476 or GRMZM2G012863 or GRMZM2G152105 or GRMZM2G012863 or GRMZM2G104626 or GRMZM2G012863 or AC233893.1_FGP003 or GRMZM2G012863 or GRMZM2G036411 or GRMZM2G012863 or GRMZM2G060481 or GRMZM2G012863 or GRMZM2G393897 or GRMZM2G012863 or GRMZM2G108894 or GRMZM2G012863 or GRMZM2G072205 or GRMZM2G012863 or GRMZM2G135498 or GRMZM2G012863 or GRMZM2G168304 or GRMZM2G012863 or GRMZM2G160417 or GRMZM2G012863 or GRMZM2G156620 or GRMZM2G012863 or GRMZM2G477683 or GRMZM2G012863 or GRMZM2G007757 or GRMZM2G012863 or GRMZM2G569948 or GRMZM2G012863 or GRMZM5G894016 or GRMZM2G012863 or GRMZM2G003501 or GRMZM2G012863 or GRMZM2G062718 or GRMZM2G012863 or GRMZM2G409312 or GRMZM2G012863 or GRMZM2G022563 or GRMZM2G012863 or GRMZM2G124335 or GRMZM2G012863 or GRMZM2G445602 or GRMZM2G012863 or GRMZM2G164974 or GRMZM2G012863 or GRMZM2G149636 or GRMZM2G012863 or GRMZM2G003138 or GRMZM2G012863 or GRMZM2G063024 or GRMZM2G012863 or GRMZM2G380650 or GRMZM2G012863 or GRMZM2G167438 or GRMZM2G168956 or fae2 or GRMZM2G168956 or GRMZM2G111677 or GRMZM2G168956 or GRMZM5G854500 or GRMZM2G168956 or GRMZM2G151476 or GRMZM2G168956 or GRMZM2G152105 or GRMZM2G168956 or GRMZM2G104626 or GRMZM2G168956 or AC233893.1_FGP003 or GRMZM2G168956 or GRMZM2G036411 or GRMZM2G168956 or GRMZM2G060481 or GRMZM2G168956 or GRMZM2G393897 or GRMZM2G168956 or GRMZM2G108894 or GRMZM2G168956 or GRMZM2G072205 or GRMZM2G168956 or GRMZM2G135498 or GRMZM2G168956 or GRMZM2G168304 or GRMZM2G168956 or GRMZM2G160417 or GRMZM2G168956 or GRMZM2G156620 or GRMZM2G168956 or GRMZM2G477683 or GRMZM2G168956 or GRMZM2G007757 or GRMZM2G168956 or GRMZM2G569948 or GRMZM2G168956 or GRMZM5G894016 or GRMZM2G168956 or GRMZM2G003501 or GRMZM2G168956 or GRMZM2G062718 or GRMZM2G168956 or GRMZM2G409312 or GRMZM2G168956 or GRMZM2G022563 or GRMZM2G168956 or GRMZM2G124335 or GRMZM2G168956 or GRMZM2G445602 or GRMZM2G168956 or GRMZM2G164974 or GRMZM2G168956 or GRMZM2G149636 or GRMZM2G168956 or GRMZM2G003138 or GRMZM2G168956 or GRMZM2G063024 or GRMZM2G168956 or GRMZM2G380650 or GRMZM2G168956 or GRMZM2G167438 or fae2 or GRMZM2G111677 or fae2 or GRMZM5G854500 or fae2 or GRMZM2G151476 or fae2 or GRMZM2G152105 or fae2 or GRMZM2G104626 or fae2 or AC233893.1_FGP003 or fae2 or GRMZM2G036411 or fae2 or GRMZM2G060481 or fae2 or GRMZM2G393897 or fae2 or GRMZM2G108894 or fae2 or GRMZM2G072205 or fae2 or GRMZM2G135498 or fae2 or GRMZM2G168304 or fae2 or GRMZM2G160417 or fae2 or GRMZM2G156620 or fae2 or GRMZM2G477683 or fae2 or GRMZM2G007757 or fae2 or GRMZM2G569948 or fae2 or GRMZM5G894016 or fae2 or GRMZM2G003501 or fae2 or GRMZM2G062718 or fae2 or GRMZM2G409312 or fae2 or GRMZM2G022563 or fae2 or GRMZM2G124335 or fae2 or GRMZM2G445602 or fae2 or GRMZM2G164974 or fae2 or GRMZM2G149636 or fae2 or GRMZM2G003138 or fae2 or GRMZM2G063024 or fae2 or GRMZM2G380650 or fae2 or GRMZM2G167438 or GRMZM2G111677 or GRMZM5G854500 or GRMZM2G111677 or GRMZM2G151476 or GRMZM2G111677 or GRMZM2G152105 or GRMZM2G111677 or GRMZM2G104626 or GRMZM2G111677 or AC233893.1_FGP003 or GRMZM2G111677 or GRMZM2G036411 or GRMZM2G111677 or GRMZM2G060481 or GRMZM2G111677 or GRMZM2G393897 or GRMZM2G111677 or GRMZM2G108894 or GRMZM2G111677 or GRMZM2G072205 or GRMZM2G111677 or GRMZM2G135498 or GRMZM2G111677 or GRMZM2G168304 or GRMZM2G111677 or GRMZM2G160417 or GRMZM2G111677 or GRMZM2G156620 or GRMZM2G111677 or GRMZM2G477683 or GRMZM2G111677 or GRMZM2G007757 or GRMZM2G111677 or GRMZM2G569948 or GRMZM2G111677 or GRMZM5G894016 or GRMZM2G111677 or GRMZM2G003501 or GRMZM2G111677 or GRMZM2G062718 or GRMZM2G111677 or GRMZM2G409312 or GRMZM2G111677 or GRMZM2G022563 or GRMZM2G111677 or GRMZM2G124335 or GRMZM2G111677 or GRMZM2G445602 or GRMZM2G111677 or GRMZM2G164974 or GRMZM2G111677 or GRMZM2G149636 or GRMZM2G111677 or GRMZM2G003138 or GRMZM2G111677 or GRMZM2G063024 or GRMZM2G111677 or GRMZM2G380650 or GRMZM2G111677 or GRMZM2G167438 or GRMZM5G854500 or GRMZM2G151476 or GRMZM5G854500 or GRMZM2G152105 or GRMZM5G854500 or GRMZM2G104626 or GRMZM5G854500 or AC233893.1_FGP003 or GRMZM5G854500 or GRMZM2G036411 or GRMZM5G854500 or GRMZM2G060481 or GRMZM5G854500 or GRMZM2G393897 or GRMZM5G854500 or GRMZM2G108894 or GRMZM5G854500 or GRMZM2G072205 or GRMZM5G854500 or GRMZM2G135498 or GRMZM5G854500 or GRMZM2G168304 or GRMZM5G854500 or GRMZM2G160417 or GRMZM5G854500 or GRMZM2G156620 or GRMZM5G854500 or GRMZM2G477683 or GRMZM5G854500 or GRMZM2G007757 or GRMZM5G854500 or GRMZM2G569948 or GRMZM5G854500 or GRMZM5G894016 or GRMZM5G854500 or GRMZM2G003501 or GRMZM5G854500 or GRMZM2G062718 or GRMZM5G854500 or GRMZM2G409312 or GRMZM5G854500 or GRMZM2G022563 or GRMZM5G854500 or GRMZM2G124335 or GRMZM5G854500 or GRMZM2G445602 or GRMZM5G854500 or GRMZM2G164974 or GRMZM5G854500 or GRMZM2G149636 or GRMZM5G854500 or GRMZM2G003138 or GRMZM5G854500 or GRMZM2G063024 or GRMZM5G854500 or GRMZM2G380650 or GRMZM5G854500 or GRMZM2G167438 or GRMZM2G151476 or GRMZM2G152105 or GRMZM2G151476 or GRMZM2G104626 or GRMZM2G151476 or AC233893.1_FGP003 or GRMZM2G151476 or GRMZM2G036411 or GRMZM2G151476 or GRMZM2G060481 or GRMZM2G151476 or GRMZM2G393897 or GRMZM2G151476 or GRMZM2G108894 or GRMZM2G151476 or GRMZM2G072205 or GRMZM2G151476 or GRMZM2G135498 or GRMZM2G151476 or GRMZM2G168304 or GRMZM2G151476 or GRMZM2G160417 or GRMZM2G151476 or GRMZM2G156620 or GRMZM2G151476 or GRMZM2G477683 or GRMZM2G151476 or GRMZM2G007757 or GRMZM2G151476 or GRMZM2G569948 or GRMZM2G151476 or GRMZM5G894016 or GRMZM2G151476 or GRMZM2G003501 or GRMZM2G151476 or GRMZM2G062718 or GRMZM2G151476 or GRMZM2G409312 or GRMZM2G151476 or GRMZM2G022563 or GRMZM2G151476 or GRMZM2G124335 or GRMZM2G151476 or GRMZM2G445602 or GRMZM2G151476 or GRMZM2G164974 or GRMZM2G151476 or GRMZM2G149636 or GRMZM2G151476 or GRMZM2G003138 or GRMZM2G151476 or GRMZM2G063024 or GRMZM2G151476 or GRMZM2G380650 or GRMZM2G151476 or GRMZM2G167438 or GRMZM2G152105 or GRMZM2G104626 or GRMZM2G152105 or AC233893.1_FGP003 or GRMZM2G152105 or GRMZM2G036411 or GRMZM2G152105 or GRMZM2G060481 or GRMZM2G152105 or GRMZM2G393897 or GRMZM2G152105 or GRMZM2G108894 or GRMZM2G152105 or GRMZM2G072205 or GRMZM2G152105 or GRMZM2G135498 or GRMZM2G152105 or GRMZM2G168304 or GRMZM2G152105 or GRMZM2G160417 or GRMZM2G152105 or GRMZM2G156620 or GRMZM2G152105 or GRMZM2G477683 or GRMZM2G152105 or GRMZM2G007757 or GRMZM2G152105 or GRMZM2G569948 or GRMZM2G152105 or GRMZM5G894016 or GRMZM2G152105 or GRMZM2G003501 or GRMZM2G152105 or GRMZM2G062718 or GRMZM2G152105 or GRMZM2G409312 or GRMZM2G152105 or GRMZM2G022563 or GRMZM2G152105 or GRMZM2G124335 or GRMZM2G152105 or GRMZM2G445602 or GRMZM2G152105 or GRMZM2G164974 or GRMZM2G152105 or GRMZM2G149636 or GRMZM2G152105 or GRMZM2G003138 or GRMZM2G152105 or GRMZM2G063024 or GRMZM2G152105 or GRMZM2G380650 or GRMZM2G152105 or GRMZM2G167438 or GRMZM2G104626 or AC233893.1_FGP003 or GRMZM2G104626 or GRMZM2G036411 or GRMZM2G104626 or GRMZM2G060481 or GRMZM2G104626 or GRMZM2G393897 or GRMZM2G104626 or GRMZM2G108894 or GRMZM2G104626 or GRMZM2G072205 or GRMZM2G104626 or GRMZM2G135498 or GRMZM2G104626 or GRMZM2G168304 or GRMZM2G104626 or GRMZM2G160417 or GRMZM2G104626 or GRMZM2G156620 or GRMZM2G104626 or GRMZM2G477683 or GRMZM2G104626 or GRMZM2G007757 or GRMZM2G104626 or GRMZM2G569948 or GRMZM2G104626 or GRMZM5G894016 or GRMZM2G104626 or GRMZM2G003501 or GRMZM2G104626 or GRMZM2G062718 or GRMZM2G104626 or GRMZM2G409312 or GRMZM2G104626 or GRMZM2G022563 or GRMZM2G104626 or GRMZM2G124335 or GRMZM2G104626 or GRMZM2G445602 or GRMZM2G104626 or GRMZM2G164974 or GRMZM2G104626 or GRMZM2G149636 or GRMZM2G104626 or GRMZM2G003138 or GRMZM2G104626 or GRMZM2G063024 or GRMZM2G104626 or GRMZM2G380650 or GRMZM2G104626 or GRMZM2G167438 or AC233893.1_FGP003 or GRMZM2G036411 or AC233893.1_FGP003 or GRMZM2G060481 or AC233893.1_FGP003 or GRMZM2G393897 or AC233893.1_FGP003 or GRMZM2G108894 or AC233893.1_FGP003 or GRMZM2G072205 or AC233893.1_FGP003 or GRMZM2G135498 or AC233893.1_FGP003 or GRMZM2G168304 or AC233893.1_FGP003 or GRMZM2G160417 or AC233893.1_FGP003 or GRMZM2G156620 or AC233893.1_FGP003 or GRMZM2G477683 or AC233893.1_FGP003 or GRMZM2G007757 or AC233893.1_FGP003 or GRMZM2G569948 or AC233893.1_FGP003 or GRMZM5G894016 or AC233893.1_FGP003 or GRMZM2G003501 or AC233893.1_FGP003 or GRMZM2G062718 or AC233893.1_FGP003 or GRMZM2G409312 or AC233893.1_FGP003 or GRMZM2G022563 or AC233893.1_FGP003 or GRMZM2G124335 or AC233893.1_FGP003 or GRMZM2G445602 or AC233893.1_FGP003 or GRMZM2G164974 or AC233893.1_FGP003 or GRMZM2G149636 or AC233893.1_FGP003 or GRMZM2G003138 or AC233893.1_FGP003 or GRMZM2G063024 or AC233893.1_FGP003 or GRMZM2G380650 or AC233893.1_FGP003 or GRMZM2G167438 or GRMZM2G036411 or GRMZM2G060481 or GRMZM2G036411 or GRMZM2G393897 or GRMZM2G036411 or GRMZM2G108894 or GRMZM2G036411 or GRMZM2G072205 or GRMZM2G036411 or GRMZM2G135498 or GRMZM2G036411 or GRMZM2G168304 or GRMZM2G036411 or GRMZM2G160417 or GRMZM2G036411 or GRMZM2G156620 or GRMZM2G036411 or GRMZM2G477683 or GRMZM2G036411 or GRMZM2G007757 or GRMZM2G036411 or GRMZM2G569948 or GRMZM2G036411 or GRMZM5G894016 or GRMZM2G036411 or GRMZM2G003501 or GRMZM2G036411 or GRMZM2G062718 or GRMZM2G036411 or GRMZM2G409312 or GRMZM2G036411 or GRMZM2G022563 or GRMZM2G036411 or GRMZM2G124335 or GRMZM2G036411 or GRMZM2G445602 or GRMZM2G036411 or GRMZM2G164974 or GRMZM2G036411 or GRMZM2G149636 or GRMZM2G036411 or GRMZM2G003138 or GRMZM2G036411 or GRMZM2G063024 or GRMZM2G036411 or GRMZM2G380650 or GRMZM2G036411 or GRMZM2G167438 or GRMZM2G060481 or GRMZM2G393897 or GRMZM2G060481 or GRMZM2G108894 or GRMZM2G060481 or GRMZM2G072205 or GRMZM2G060481 or GRMZM2G135498 or GRMZM2G060481 or GRMZM2G168304 or GRMZM2G060481 or GRMZM2G160417 or GRMZM2G060481 or GRMZM2G156620 or GRMZM2G060481 or GRMZM2G477683 or GRMZM2G060481 or GRMZM2G007757 or GRMZM2G060481 or GRMZM2G569948 or GRMZM2G060481 or GRMZM5G894016 or GRMZM2G060481 or GRMZM2G003501 or GRMZM2G060481 or GRMZM2G062718 or GRMZM2G060481 or GRMZM2G409312 or GRMZM2G060481 or GRMZM2G022563 or GRMZM2G060481 or GRMZM2G124335 or GRMZM2G060481 or GRMZM2G445602 or GRMZM2G060481 or GRMZM2G164974 or GRMZM2G060481 or GRMZM2G149636 or GRMZM2G060481 or GRMZM2G003138 or GRMZM2G060481 or GRMZM2G063024 or GRMZM2G060481 or GRMZM2G380650 or GRMZM2G060481 or GRMZM2G167438 or GRMZM2G393897 or GRMZM2G108894 or GRMZM2G393897 or GRMZM2G072205 or GRMZM2G393897 or GRMZM2G135498 or GRMZM2G393897 or GRMZM2G168304 or GRMZM2G393897 or GRMZM2G160417 or GRMZM2G393897 or GRMZM2G156620 or GRMZM2G393897 or GRMZM2G477683 or GRMZM2G393897 or GRMZM2G007757 or GRMZM2G393897 or GRMZM2G569948 or GRMZM2G393897 or GRMZM5G894016 or GRMZM2G393897 or GRMZM2G003501 or GRMZM2G393897 or GRMZM2G062718 or GRMZM2G393897 or GRMZM2G409312 or GRMZM2G393897 or GRMZM2G022563 or GRMZM2G393897 or GRMZM2G124335 or GRMZM2G393897 or GRMZM2G445602 or GRMZM2G393897 or GRMZM2G164974 or GRMZM2G393897 or GRMZM2G149636 or GRMZM2G393897 or GRMZM2G003138 or GRMZM2G393897 or GRMZM2G063024 or GRMZM2G393897 or GRMZM2G380650 or GRMZM2G393897 or GRMZM2G167438 or GRMZM2G108894 or GRMZM2G072205 or GRMZM2G108894 or GRMZM2G135498 or GRMZM2G108894 or GRMZM2G168304 or GRMZM2G108894 or GRMZM2G160417 or GRMZM2G108894 or GRMZM2G156620 or GRMZM2G108894 or GRMZM2G477683 or GRMZM2G108894 or GRMZM2G007757 or GRMZM2G108894 or GRMZM2G569948 or GRMZM2G108894 or GRMZM5G894016 or GRMZM2G108894 or GRMZM2G003501 or GRMZM2G108894 or GRMZM2G062718 or GRMZM2G108894 or GRMZM2G409312 or GRMZM2G108894 or GRMZM2G022563 or GRMZM2G108894 or GRMZM2G124335 or GRMZM2G108894 or GRMZM2G445602 or GRMZM2G108894 or GRMZM2G164974 or GRMZM2G108894 or GRMZM2G149636 or GRMZM2G108894 or GRMZM2G003138 or GRMZM2G108894 or GRMZM2G063024 or GRMZM2G108894 or GRMZM2G380650 or GRMZM2G108894 or GRMZM2G167438 or GRMZM2G072205 or GRMZM2G135498 or GRMZM2G072205 or GRMZM2G168304 or GRMZM2G072205 or GRMZM2G160417 or GRMZM2G072205 or GRMZM2G156620 or GRMZM2G072205 or GRMZM2G477683 or GRMZM2G072205 or GRMZM2G007757 or GRMZM2G072205 or GRMZM2G569948 or GRMZM2G072205 or GRMZM5G894016 or GRMZM2G072205 or GRMZM2G003501 or GRMZM2G072205 or GRMZM2G062718 or GRMZM2G072205 or GRMZM2G409312 or GRMZM2G072205 or GRMZM2G022563 or GRMZM2G072205 or GRMZM2G124335 or GRMZM2G072205 or GRMZM2G445602 or GRMZM2G072205 or GRMZM2G164974 or GRMZM2G072205 or GRMZM2G149636 or GRMZM2G072205 or GRMZM2G003138 or GRMZM2G072205 or GRMZM2G063024 or GRMZM2G072205 or GRMZM2G380650 or GRMZM2G072205 or GRMZM2G167438 or GRMZM2G135498 or GRMZM2G168304 or GRMZM2G135498 or GRMZM2G160417 or GRMZM2G135498 or GRMZM2G156620 or GRMZM2G135498 or GRMZM2G477683 or GRMZM2G135498 or GRMZM2G007757 or GRMZM2G135498 or GRMZM2G569948 or GRMZM2G135498 or GRMZM5G894016 or GRMZM2G135498 or GRMZM2G003501 or GRMZM2G135498 or GRMZM2G062718 or GRMZM2G135498 or GRMZM2G409312 or GRMZM2G135498 or GRMZM2G022563 or GRMZM2G135498 or GRMZM2G124335 or GRMZM2G135498 or GRMZM2G445602 or GRMZM2G135498 or GRMZM2G164974 or GRMZM2G135498 or GRMZM2G149636 or GRMZM2G135498 or GRMZM2G003138 or GRMZM2G135498 or GRMZM2G063024 or GRMZM2G135498 or GRMZM2G380650 or GRMZM2G135498 or GRMZM2G167438 or GRMZM2G168304 or GRMZM2G160417 or GRMZM2G168304 or GRMZM2G156620 or GRMZM2G168304 or GRMZM2G477683 or GRMZM2G168304 or GRMZM2G007757 or GRMZM2G168304 or GRMZM2G569948 or GRMZM2G168304 or GRMZM5G894016 or GRMZM2G168304 or GRMZM2G003501 or GRMZM2G168304 or GRMZM2G062718 or GRMZM2G168304 or GRMZM2G409312 or GRMZM2G168304 or GRMZM2G022563 or GRMZM2G168304 or GRMZM2G124335 or GRMZM2G168304 or GRMZM2G445602 or GRMZM2G168304 or GRMZM2G164974 or GRMZM2G168304 or GRMZM2G149636 or GRMZM2G168304 or GRMZM2G003138 or GRMZM2G168304 or GRMZM2G063024 or GRMZM2G168304 or GRMZM2G380650 or GRMZM2G168304 or GRMZM2G167438 or GRMZM2G160417 or GRMZM2G156620 or GRMZM2G160417 or GRMZM2G477683 or GRMZM2G160417 or GRMZM2G007757 or GRMZM2G160417 or GRMZM2G569948 or GRMZM2G160417 or GRMZM5G894016 or GRMZM2G160417 or GRMZM2G003501 or GRMZM2G160417 or GRMZM2G062718 or GRMZM2G160417 or GRMZM2G409312 or GRMZM2G160417 or GRMZM2G022563 or GRMZM2G160417 or GRMZM2G124335 or GRMZM2G160417 or GRMZM2G445602 or GRMZM2G160417 or GRMZM2G164974 or GRMZM2G160417 or GRMZM2G149636 or GRMZM2G160417 or GRMZM2G003138 or GRMZM2G160417 or GRMZM2G063024 or GRMZM2G160417 or GRMZM2G380650 or GRMZM2G160417 or GRMZM2G167438 or GRMZM2G156620 or GRMZM2G477683 or GRMZM2G156620 or GRMZM2G007757 or GRMZM2G156620 or GRMZM2G569948 or GRMZM2G156620 or GRMZM5G894016 or GRMZM2G156620 or GRMZM2G003501 or GRMZM2G156620 or GRMZM2G062718 or GRMZM2G156620 or GRMZM2G409312 or GRMZM2G156620 or GRMZM2G022563 or GRMZM2G156620 or GRMZM2G124335 or GRMZM2G156620 or GRMZM2G445602 or GRMZM2G156620 or GRMZM2G164974 or GRMZM2G156620 or GRMZM2G149636 or GRMZM2G156620 or GRMZM2G003138 or GRMZM2G156620 or GRMZM2G063024 or GRMZM2G156620 or GRMZM2G380650 or GRMZM2G156620 or GRMZM2G167438 or GRMZM2G477683 or GRMZM2G007757 or GRMZM2G477683 or GRMZM2G569948 or GRMZM2G477683 or GRMZM5G894016 or GRMZM2G477683 or GRMZM2G003501 or GRMZM2G477683 or GRMZM2G062718 or GRMZM2G477683 or GRMZM2G409312 or GRMZM2G477683 or GRMZM2G022563 or GRMZM2G477683 or GRMZM2G124335 or GRMZM2G477683 or GRMZM2G445602 or GRMZM2G477683 or GRMZM2G164974 or GRMZM2G477683 or GRMZM2G149636 or GRMZM2G477683 or GRMZM2G003138 or GRMZM2G477683 or GRMZM2G063024 or GRMZM2G477683 or GRMZM2G380650 or GRMZM2G477683 or GRMZM2G167438 or GRMZM2G007757 or GRMZM2G569948 or GRMZM2G007757 or GRMZM5G894016 or GRMZM2G007757 or GRMZM2G003501 or GRMZM2G007757 or GRMZM2G062718 or GRMZM2G007757 or GRMZM2G409312 or GRMZM2G007757 or GRMZM2G022563 or GRMZM2G007757 or GRMZM2G124335 or GRMZM2G007757 or GRMZM2G445602 or GRMZM2G007757 or GRMZM2G164974 or GRMZM2G007757 or GRMZM2G149636 or GRMZM2G007757 or GRMZM2G003138 or GRMZM2G007757 or GRMZM2G063024 or GRMZM2G007757 or GRMZM2G380650 or GRMZM2G007757 or GRMZM2G167438 or GRMZM2G569948 or GRMZM5G894016 or GRMZM2G569948 or GRMZM2G003501 or GRMZM2G569948 or GRMZM2G062718 or GRMZM2G569948 or GRMZM2G409312 or GRMZM2G569948 or GRMZM2G022563 or GRMZM2G569948 or GRMZM2G124335 or GRMZM2G569948 or GRMZM2G445602 or GRMZM2G569948 or GRMZM2G164974 or GRMZM2G569948 or GRMZM2G149636 or GRMZM2G569948 or GRMZM2G003138 or GRMZM2G569948 or GRMZM2G063024 or GRMZM2G569948 or GRMZM2G380650 or GRMZM2G569948 or GRMZM2G167438 or GRMZM5G894016 or GRMZM2G003501 or GRMZM5G894016 or GRMZM2G062718 or GRMZM5G894016 or GRMZM2G409312 or GRMZM5G894016 or GRMZM2G022563 or GRMZM5G894016 or GRMZM2G124335 or GRMZM5G894016 or GRMZM2G445602 or GRMZM5G894016 or GRMZM2G164974 or GRMZM5G894016 or GRMZM2G149636 or GRMZM5G894016 or GRMZM2G003138 or GRMZM5G894016 or GRMZM2G063024 or GRMZM5G894016 or GRMZM2G380650 or GRMZM5G894016 or GRMZM2G167438 or GRMZM2G003501 or GRMZM2G062718 or GRMZM2G003501 or GRMZM2G409312 or GRMZM2G003501 or GRMZM2G022563 or GRMZM2G003501 or GRMZM2G124335 or GRMZM2G003501 or GRMZM2G445602 or GRMZM2G003501 or GRMZM2G164974 or GRMZM2G003501 or GRMZM2G149636 or GRMZM2G003501 or GRMZM2G003138 or GRMZM2G003501 or GRMZM2G063024 or GRMZM2G003501 or GRMZM2G380650 or GRMZM2G003501 or GRMZM2G167438 or GRMZM2G062718 or GRMZM2G409312 or GRMZM2G062718 or GRMZM2G022563 or GRMZM2G062718 or GRMZM2G124335 or GRMZM2G062718 or GRMZM2G445602 or GRMZM2G062718 or GRMZM2G164974 or GRMZM2G062718 or GRMZM2G149636 or GRMZM2G062718 or GRMZM2G003138 or GRMZM2G062718 or GRMZM2G063024 or GRMZM2G062718 or GRMZM2G380650 or GRMZM2G062718 or GRMZM2G167438 or GRMZM2G409312 or GRMZM2G022563 or GRMZM2G409312 or GRMZM2G124335 or GRMZM2G409312 or GRMZM2G445602 or GRMZM2G409312 or GRMZM2G164974 or GRMZM2G409312 or GRMZM2G149636 or GRMZM2G409312 or GRMZM2G003138 or GRMZM2G409312 or GRMZM2G063024 or GRMZM2G409312 or GRMZM2G380650 or GRMZM2G409312 or GRMZM2G167438 or GRMZM2G022563 or GRMZM2G124335 or GRMZM2G022563 or GRMZM2G445602 or GRMZM2G022563 or GRMZM2G164974 or GRMZM2G022563 or GRMZM2G149636 or GRMZM2G022563 or GRMZM2G003138 or GRMZM2G022563 or GRMZM2G063024 or GRMZM2G022563 or GRMZM2G380650 or GRMZM2G022563 or GRMZM2G167438 or GRMZM2G124335 or GRMZM2G445602 or GRMZM2G124335 or GRMZM2G164974 or GRMZM2G124335 or GRMZM2G149636 or GRMZM2G124335 or GRMZM2G003138 or GRMZM2G124335 or GRMZM2G063024 or GRMZM2G124335 or GRMZM2G380650 or GRMZM2G124335 or GRMZM2G167438 or GRMZM2G445602 or GRMZM2G164974 or GRMZM2G445602 or GRMZM2G149636 or GRMZM2G445602 or GRMZM2G003138 or GRMZM2G445602 or GRMZM2G063024 or GRMZM2G445602 or GRMZM2G380650 or GRMZM2G445602 or GRMZM2G167438 or GRMZM2G164974 or GRMZM2G149636 or GRMZM2G164974 or GRMZM2G003138 or GRMZM2G164974 or GRMZM2G063024 or GRMZM2G164974 or GRMZM2G380650 or GRMZM2G164974 or GRMZM2G167438 or GRMZM2G149636 or GRMZM2G003138 or GRMZM2G149636 or GRMZM2G063024 or GRMZM2G149636 or GRMZM2G380650 or GRMZM2G149636 or GRMZM2G167438 or GRMZM2G003138 or GRMZM2G063024 or GRMZM2G003138 or GRMZM2G380650 or GRMZM2G003138 or GRMZM2G167438 or GRMZM2G063024 or GRMZM2G380650 or GRMZM2G063024 or GRMZM2G167438 or GRMZM2G380650 or GRMZM2G167438

1580. MR00835[d]
   NADPH + Cis-Delta5-3-Oxo-Lignoceroyl-Acps ⇌ Cis-Delta5-3-Hydroxylignoceroyl-Acps + NADP  (d)
   Genes: GRMZM2G099696 or GRMZM5G853065 or GRMZM2G099696 or GRMZM2G141256 or GRMZM2G099696 or GRMZM2G043602 or GRMZM2G099696 or GRMZM2G351023 or GRMZM5G853065 or GRMZM2G141256 or GRMZM5G853065 or GRMZM2G043602 or GRMZM5G853065 or GRMZM2G351023 or GRMZM2G141256 or GRMZM2G043602 or GRMZM2G141256 or GRMZM2G351023 or GRMZM2G043602 or GRMZM2G351023